One subsystem of B_wexlerae (DriesClose/Validation-PaRMMoSaHN), a genome-scale metabolic model of an organism or community that the file does not name: 23 reactions and 9 genes.

- L-Serine => Pyruvate + NH3 in the cytosol. L-serine ammonia-lyase (EC 4.3.1.17, 4.2.1.13), encoded by KMAKEL_13710 and KMAKEL_13715. KEGG R00220, R00223; MetaNetX MNXR104339.
- H+ + 2 Pyruvate => CO2 + ALCTT in the cytosol. pyruvate:pyruvate acetaldehydetransferase (decarboxylating) (EC 2.2.1.6, 4.1.3.18), encoded by KMAKEL_08775 or KMAKEL_13665 or KMAKEL_18095. KEGG R00006; MetaNetX MNXR106335.
- ALCTT + TPP <=> Pyruvate + 2-Hydroxyethyl-ThPP in the cytosol. 2-Acetolactate pyruvate-lyase (carboxylating) (EC 2.2.1.6, 4.1.3.18), encoded by KMAKEL_08775 or KMAKEL_13665 or KMAKEL_18095. KEGG R03050; MetaNetX MNXR107912.
- H+ + Pyruvate + TPP => CO2 + 2-Hydroxyethyl-ThPP in the cytosol. pyruvate:thiamin diphosphate acetaldehydetransferase (decarboxylating) (EC 2.2.1.6, 4.1.3.18), encoded by KMAKEL_08775 or KMAKEL_13665 or KMAKEL_18095. KEGG R00014; MetaNetX MNXR102428.
- 2-Hydroxyethyl-ThPP + 2-Oxobutyrate <=> TPP + 2-Aceto-2-hydroxybutanoate in the cytosol. (S)-2-Aceto-2-hydroxybutanoate pyruvate-lyase (carboxylating) (EC 2.2.1.6, 4.1.3.18), encoded by KMAKEL_08775 or KMAKEL_13665 or KMAKEL_18095.
- TPP + (2S)-2-hydroxy-2-methyl-3-oxobutanoate <=> Pyruvate + 2-Hydroxyethyl-ThPP in the cytosol. (S)-2-Acetolactate pyruvate-lyase (carboxylating) (EC 2.2.1.6, 4.1.3.18), encoded by KMAKEL_08775 or KMAKEL_13665 or KMAKEL_18095.
- H+ + Pyruvate + 2-Oxobutyrate => CO2 + 2-Aceto-2-hydroxybutanoate in the cytosol. pyruvate:2-oxobutanoate acetaldehydetransferase (decarboxylating) (EC 2.2.1.6, 4.1.3.18), encoded by KMAKEL_08775 or KMAKEL_13665 or KMAKEL_18095.
- 2-Aceto-2-hydroxybutanoate <=> (R)-3-Hydroxy-3-methyl-2-oxopentanoate in the cytosol. (S)-2-Aceto-2-hydroxybutanoate:NADP+ oxidoreductase (isomerizing) (EC 1.1.1.86, 1.1.1.89), encoded by KMAKEL_00840.
- NADP + 2,3-Dihydroxy-3-methylvalerate <=> H+ + NADPH + (R)-3-Hydroxy-3-methyl-2-oxopentanoate in the cytosol. (R)-2,3-Dihydroxy-3-methylpentanoate:NADP+ oxidoreductase (isomerizing) (EC 1.1.1.86, 1.1.1.89), encoded by KMAKEL_00840.
- H+ + NADPH + 2-Aceto-2-hydroxybutanoate <=> NADP + 2,3-Dihydroxy-3-methylvalerate in the cytosol. ketol-acid reductoisomerase (2-Acetolactate) (EC 1.1.1.86, 1.1.1.89), encoded by KMAKEL_00840.
- 2,3-Dihydroxy-3-methylvalerate => H2O + 3MOP in the cytosol. (R)-2,3-Dihydroxy-3-methylpentanoate hydro-lyase (EC 4.2.1.9), encoded by KMAKEL_18090.
- 2-Oxoglutarate + L-Isoleucine <=> L-Glutamate + 3MOP in the cytosol. L-Isoleucine:2-oxoglutarate aminotransferase (EC 2.6.1.42), encoded by KMAKEL_03075. KEGG R02199; MetaNetX MNXR96228.
- 2-Oxoglutarate + L-Leucine <=> L-Glutamate + 4MOP in the cytosol. L-Leucine:2-oxoglutarate aminotransferase (EC 2.6.1.42), encoded by KMAKEL_03075. KEGG R01090; MetaNetX MNXR96229.
- 2-Oxoglutarate + L-Valine <=> L-Glutamate + 3-Methyl-2-oxobutanoate in the cytosol. L-Valine:2-oxoglutarate aminotransferase (EC 2.6.1.42), encoded by KMAKEL_03075. KEGG R01214; MetaNetX MNXR96230.
- 2,3-Dihydroxy-3-methylvalerate => H2O + (R)-2-Oxo-3-methylpentanoate in the cytosol. dihydroxy-acid dehydratase (2,3-dihydroxy-3-methylpentanoate) (EC 4.2.1.9), encoded by KMAKEL_18090.
- H+ + 2 Pyruvate => CO2 + (2S)-2-hydroxy-2-methyl-3-oxobutanoate in the cytosol. pyruvate:pyruvate acetaldehydetransferase (decarboxylating) (EC 2.2.1.6, 4.1.3.18), encoded by KMAKEL_08775 or KMAKEL_13665 or KMAKEL_18095.
- NADP + (2R)-2,3-dihydroxy-3-methylbutanoate <=> H+ + NADPH + (2S)-2-hydroxy-2-methyl-3-oxobutanoate in the cytosol. (R)-2,3-Dihydroxy-3-methylbutanoate:NADP+ oxidoreductase (isomerizing) (EC 1.1.1.86, 1.1.1.89), encoded by KMAKEL_00840.
- (2S)-2-hydroxy-2-methyl-3-oxobutanoate <=> 2-Oxo-3-hydroxyisovalerate in the cytosol. (S)-2-Acetolactate methylmutase (EC 1.1.1.86, 1.1.1.89), encoded by KMAKEL_00840.
- NADP + 2,3-Dihydroxy-isovalerate <=> H+ + NADPH + 2-Oxo-3-hydroxyisovalerate in the cytosol. (R)-2,3-Dihydroxy-3-methylbutanoate:NADP+ oxidoreductase (isomerizing) (EC 1.1.1.86, 1.1.1.89), encoded by KMAKEL_00840.
- H+ + ALCTT + NADPH => NADP + 2,3-Dihydroxy-isovalerate in the cytosol. 2,3-Dihydroxy-3-methylbutanoate:NADP+ oxidoreductase (isomerizing) (EC 1.1.1.86, 1.1.1.89), encoded by KMAKEL_00840. KEGG R03051; MetaNetX MNXR107913.
- 2,3-Dihydroxy-isovalerate => H2O + 3-Methyl-2-oxobutanoate in the cytosol. 2,3-Dihydroxy-3-methylbutanoate hydro-lyase (EC 4.2.1.9), encoded by KMAKEL_18090. KEGG R01209; MetaNetX MNXR106867.
- L-Threonine => NH3 + 2-Oxobutyrate in the cytosol. L-threonine ammonia-lyase (2-oxobutanoate-forming) (EC 4.3.1.19, 4.2.1.16), encoded by KMAKEL_00405. KEGG R00996; MetaNetX MNXR104714.
- (2R)-2,3-dihydroxy-3-methylbutanoate => H2O + 3-Methyl-2-oxobutanoate in the cytosol. (R)-2,3-Dihydroxy-3-methylbutanoate hydro-lyase (EC 4.2.1.9), encoded by KMAKEL_18090.

Subsystem: L-isoleucine biosynthesis I (from threonine)